One subsystem of Model Exported from COBRA Toolbox (emilpaulitz/PCM), a genome-scale metabolic model of an organism or community that the file does not name: 27 reactions and 16 genes.

1. Pyr kinase, EC 2.7.1.40
   Adenosine 5-diphosphate + Phosphoenolpyruvate + H+, proton + 0.00453322 prot_G00214 + 0.00471191 prot_G00900 → Adenosine 5-triphosphate + Pyruvate  (chloroplast)
   Genes: ATBay_0_1G39170 and ATBay_0_3G32240

2. ATP:D-fructose-6-phosphate 1-phosphotransferase, EC 2.7.1.11
   Adenosine 5-triphosphate + H+, proton + D-Fructose 6-phosphate + 0.226403 prot_G00560 → Adenosine 5-diphosphate + Fructose 1,6-bisphosphate  (chloroplast)
   Genes: ATBay_0_2G22310

3. Pyr kinase, EC 2.7.1.40
   Adenosine 5-diphosphate + Phosphoenolpyruvate + H+, proton + 0.00471191 prot_G00900 + 0.00459929 prot_G01502 → Adenosine 5-triphosphate + Pyruvate  (chloroplast)
   Genes: ATBay_0_3G32240 and ATBay_0_5G51600

4. ATP:D-fructose-6-phosphate 1-phosphotransferase, EC 2.7.1.11
   Adenosine 5-triphosphate + H+, proton + D-Fructose 6-phosphate + 0.226838 prot_G01416 → Adenosine 5-diphosphate + Fructose 1,6-bisphosphate  (chloroplast)
   Genes: ATBay_0_5G60220

5. ATP:3-phospho-D-glycerate 1-phosphotransferase (reversible), EC 2.7.2.3
   Adenosine 5-diphosphate + 3-Phospho-D-glyceroyl phosphate + 0.00435667 prot_G00105 → Adenosine 5-triphosphate + 3-Phosphoglycerate  (chloroplast)
   Genes: ATBay_0_1G51670

6. ATP:3-phospho-D-glycerate 1-phosphotransferase, EC 2.7.2.3
   Adenosine 5-triphosphate + 3-Phosphoglycerate + 0.135432 prot_G00105 → Adenosine 5-diphosphate + 3-Phospho-D-glyceroyl phosphate  (chloroplast)
   Genes: ATBay_0_1G51670

7. ATP:3-phospho-D-glycerate 1-phosphotransferase (reversible), EC 2.7.2.3
   Adenosine 5-diphosphate + 3-Phospho-D-glyceroyl phosphate + 0.00436922 prot_G00872 → Adenosine 5-triphosphate + 3-Phosphoglycerate  (chloroplast)
   Genes: ATBay_0_3G21650

8. ATP:3-phospho-D-glycerate 1-phosphotransferase, EC 2.7.2.3
   Adenosine 5-triphosphate + 3-Phosphoglycerate + 0.135823 prot_G00872 → Adenosine 5-diphosphate + 3-Phospho-D-glyceroyl phosphate  (chloroplast)
   Genes: ATBay_0_3G21650

9. D-glyceraldehyde-3-phosphate:NAD+ oxidoreductase (phosphorylating) (reversible), EC 1.2.1.12, 1.2.1.59
   Nicotinamide adenine dinucleotide - reduced + H+, proton + 3-Phospho-D-glyceroyl phosphate + 0.140667 prot_G00054 → Orthophosphate + Glyceraldehyde 3-phosphate + Nicotinamide adenine dinucleotide  (chloroplast)
   Genes: ATBay_0_1G25230

10. D-glyceraldehyde-3-phosphate aldose-ketose-isomerase, EC 5.3.1.1
   Glyceraldehyde 3-phosphate + 0.00227774 prot_G00464 → glycerone phosphate  (chloroplast)
   Genes: ATBay_0_2G21140

11. D-glyceraldehyde-3-phosphate aldose-ketose-isomerase (reversible), EC 5.3.1.1
   glycerone phosphate + 0.00711163 prot_G00464 → Glyceraldehyde 3-phosphate  (chloroplast)
   Genes: ATBay_0_2G21140

12. D-glyceraldehyde 3-phosphate:NADP+ oxidoreductase, EC 1.2.1.9, 1.2.1.90
   H2O, water + Nicotinamide adenine dinucleotide phosphate + Glyceraldehyde 3-phosphate + 0.447825 prot_standard → Nicotinamide adenine dinucleotide phosphate - reduced + 2 H+, proton + 3-Phosphoglycerate  (chloroplast)
   Note: Imported from aragem model, gpr from Uniprot

13. D-glyceraldehyde-3-phosphate:NAD+ oxidoreductase (phosphorylating) (reversible), EC 1.2.1.12, 1.2.1.59
   Nicotinamide adenine dinucleotide - reduced + H+, proton + 3-Phospho-D-glyceroyl phosphate + 0.140214 prot_G00252 → Orthophosphate + Glyceraldehyde 3-phosphate + Nicotinamide adenine dinucleotide  (chloroplast)
   Genes: ATBay_0_1G71840

14. D-glyceraldehyde-3-phosphate:NAD+ oxidoreductase (phosphorylating), EC 1.2.1.12, 1.2.1.59
   Orthophosphate + Glyceraldehyde 3-phosphate + Nicotinamide adenine dinucleotide + 0.0862292 prot_G00054 → Nicotinamide adenine dinucleotide - reduced + H+, proton + 3-Phospho-D-glyceroyl phosphate  (chloroplast)
   Genes: ATBay_0_1G25230

15. D-fructose-1,6-bisphosphate D-glyceraldehyde-3-phosphate-lyase (glycerone-phosphate-forming) (reversible), EC 4.1.2.13
   4 H+, proton + glycerone phosphate + Glyceraldehyde 3-phosphate + 1.22417 prot_G00492 → Fructose 1,6-bisphosphate  (chloroplast)
   Genes: ATBay_0_2G10100

16. D-fructose-1,6-bisphosphate D-glyceraldehyde-3-phosphate-lyase (glycerone-phosphate-forming), EC 4.1.2.13
   Fructose 1,6-bisphosphate + 0.151835 prot_G00492 → 4 H+, proton + glycerone phosphate + Glyceraldehyde 3-phosphate  (chloroplast)
   Genes: ATBay_0_2G10100

17. D-fructose-1,6-bisphosphate D-glyceraldehyde-3-phosphate-lyase (glycerone-phosphate-forming) (reversible), EC 4.1.2.13
   4 H+, proton + glycerone phosphate + Glyceraldehyde 3-phosphate + 1.24014 prot_G00637 → Fructose 1,6-bisphosphate  (chloroplast)
   Genes: ATBay_0_2G21300

18. D-fructose-1,6-bisphosphate D-glyceraldehyde-3-phosphate-lyase (glycerone-phosphate-forming), EC 4.1.2.13
   Fructose 1,6-bisphosphate + 0.153816 prot_G00637 → 4 H+, proton + glycerone phosphate + Glyceraldehyde 3-phosphate  (chloroplast)
   Genes: ATBay_0_2G21300

19. D-fructose-1,6-bisphosphate D-glyceraldehyde-3-phosphate-lyase (glycerone-phosphate-forming) (reversible), EC 4.1.2.13
   4 H+, proton + glycerone phosphate + Glyceraldehyde 3-phosphate + 1.24274 prot_G00961 → Fructose 1,6-bisphosphate  (chloroplast)
   Genes: ATBay_0_4G45940

20. D-fructose-1,6-bisphosphate D-glyceraldehyde-3-phosphate-lyase (glycerone-phosphate-forming), EC 4.1.2.13
   Fructose 1,6-bisphosphate + 0.154139 prot_G00961 → 4 H+, proton + glycerone phosphate + Glyceraldehyde 3-phosphate  (chloroplast)
   Genes: ATBay_0_4G45940

21. D-glyceraldehyde-3-phosphate:NAD+ oxidoreductase (phosphorylating), EC 1.2.1.12, 1.2.1.59
   Orthophosphate + Glyceraldehyde 3-phosphate + Nicotinamide adenine dinucleotide + 0.0859514 prot_G00252 → Nicotinamide adenine dinucleotide - reduced + H+, proton + 3-Phospho-D-glyceroyl phosphate  (chloroplast)
   Genes: ATBay_0_1G71840

22. D-phosphoglycerate 2,3-phosphomutase (reversible), EC 5.4.2.11, 5.4.2.12
   3-Phosphoglycerate + 0.0163868 prot_G00096 → 2-Phosphoglycerate  (chloroplast)
   Genes: ATBay_0_1G30770

23. 2-phospho-D-glycerate hydro-lyase (phosphoenolpyruvate-forming), EC 4.2.1.11
   2-Phosphoglycerate + 0.0517645 prot_G00210 → H2O, water + Phosphoenolpyruvate  (chloroplast)
   Genes: ATBay_0_1G66680

24. 2-phospho-D-glycerate hydro-lyase (phosphoenolpyruvate-forming) (reversible), EC 4.2.1.11
   H2O, water + Phosphoenolpyruvate + 0.349452 prot_G00210 → 2-Phosphoglycerate  (chloroplast)
   Genes: ATBay_0_1G66680

25. D-phosphoglycerate 2,3-phosphomutase, EC 5.4.2.11, 5.4.2.12
   2-Phosphoglycerate + 0.00271406 prot_G00096 → 3-Phosphoglycerate  (chloroplast)
   Genes: ATBay_0_1G30770

26. D-phosphoglycerate 2,3-phosphomutase (reversible), EC 5.4.2.11, 5.4.2.12
   3-Phosphoglycerate + 0.016358 prot_G00321 → 2-Phosphoglycerate  (chloroplast)
   Genes: ATBay_0_1G70410

27. D-phosphoglycerate 2,3-phosphomutase, EC 5.4.2.11, 5.4.2.12
   2-Phosphoglycerate + 0.00270929 prot_G00321 → 3-Phosphoglycerate  (chloroplast)
   Genes: ATBay_0_1G70410

Genes: ATBay_0_1G39170, ATBay_0_3G32240, ATBay_0_5G51600, ATBay_0_1G66680, ATBay_0_2G22310, ATBay_0_5G60220, ATBay_0_2G21140, ATBay_0_1G25230, ATBay_0_1G71840, ATBay_0_2G10100, ATBay_0_2G21300, ATBay_0_4G45940, ATBay_0_1G51670, ATBay_0_3G21650, ATBay_0_1G30770, ATBay_0_1G70410

Subsystem: MetaCyc:glycolysis IV